Fatty acid elongation in Idiomarina loihiensis L2TR
Subsystem of Idiomarina loihiensis L2TR (ModelSEED/ProjectNotebooks), a genome-scale metabolic model of Idiomarina loihiensis L2TR. It holds 18 reactions and 6 genes.
The model file names no subsystems; reactions are grouped by the subsystem or pathway that their identifiers have in BiGG, VMH, KEGG or MetaCyc, so a group may be only a fragment of its pathway.

1. (S)-3-Hydroxydodecanoyl-CoA hydro-lyase, EC 4.2.1.17, 4.2.1.74
   (S)-3-Hydroxydodecanoyl-CoA <=> H2O + (2E)-Dodecenoyl-CoA  (cytosol)
   Genes: peg_949 or peg_61 or peg_1815

2. (S)-3-Hydroxytetradecanoyl-CoA:NAD+ oxidoreductase, EC 1.1.1.211, 1.1.1.35
   (S)-3-Hydroxytetradecanoyl-CoA + NAD <=> NADH + 3-Oxotetradecanoyl-CoA + H+  (cytosol)
   Genes: peg_949 or peg_61

3. Lauroyl-CoA:acetyl-CoA C-acyltransferase, EC 2.3.1.16
   Acetyl-CoA + Lauroyl-CoA <=> 3-Oxotetradecanoyl-CoA + CoA  (cytosol)
   Genes: peg_1023 or peg_60 or peg_950

4. (S)-Hydroxyhexanoyl-CoA hydro-lyase, EC 4.2.1.-, 4.2.1.17, 4.2.1.74
   (S)-Hydroxyhexanoyl-CoA <=> H2O + (2E)-Hexenoyl-CoA  (cytosol)
   Genes: peg_949 or peg_61 or peg_1815

5. (S)-3-Hydroxyhexadecanoyl-CoA hydro-lyase, EC 4.2.1.17, 4.2.1.74
   (S)-3-Hydroxyhexadecanoyl-CoA <=> H2O + (2E)-Hexadecenoyl-CoA  (cytosol)
   Genes: peg_949 or peg_61 or peg_1815

6. (S)-Hydroxydecanoyl-CoA:NAD+ oxidoreductase, EC 1.1.1.211, 1.1.1.35
   (S)-Hydroxydecanoyl-CoA + NAD <=> NADH + 3-Oxodecanoyl-CoA + H+  (cytosol)
   Genes: peg_949 or peg_61

7. Octanoyl-CoA:acetyl-CoA C-acyltransferase, EC 2.3.1.16
   Acetyl-CoA + Octanoyl-CoA <=> 3-Oxodecanoyl-CoA + CoA  (cytosol)
   Genes: peg_1023 or peg_60 or peg_950

8. Decanoyl-CoA:acetyl-CoA C-acyltransferase, EC 2.3.1.16
   Acetyl-CoA + Decanoyl-CoA <=> 3-Oxododecanoyl-CoA + CoA  (cytosol)
   Genes: peg_1023 or peg_60 or peg_950

9. (S)-3-Hydroxydodecanoyl-CoA:NAD+ oxidoreductase, EC 1.1.1.211, 1.1.1.35
   NAD + (S)-3-Hydroxydodecanoyl-CoA <=> NADH + 3-Oxododecanoyl-CoA + H+  (cytosol)
   Genes: peg_949 or peg_61

10. (S)-3-Hydroxytetradecanoyl-CoA hydro-lyase, EC 4.2.1.17, 4.2.1.74
   (S)-3-Hydroxytetradecanoyl-CoA <=> H2O + (2E)-Tetradecenoyl-CoA  (cytosol)
   Genes: peg_949 or peg_61 or peg_1815

11. Hexanoyl-CoA:acetyl-CoA C-acyltransferase, EC 2.3.1.16
   Acetyl-CoA + Hexanoyl-CoA <=> 3-Oxooctanoyl-CoA + CoA  (cytosol)
   Genes: peg_1023 or peg_60 or peg_950

12. (S)-Hydroxyoctanoyl-CoA:NAD+ oxidoreductase, EC 1.1.1.211, 1.1.1.35
   NAD + (S)-Hydroxyoctanoyl-CoA <=> NADH + 3-Oxooctanoyl-CoA + H+  (cytosol)
   Genes: peg_949 or peg_61

13. (S)-Hydroxyoctanoyl-CoA hydro-lyase, EC 4.2.1.17, 4.2.1.74
   (S)-Hydroxyoctanoyl-CoA <=> H2O + (2E)-Octenoyl-CoA  (cytosol)
   Genes: peg_949 or peg_61 or peg_1815

14. (S)-Hydroxydecanoyl-CoA hydro-lyase, EC 4.2.1.17, 4.2.1.74
   (S)-Hydroxydecanoyl-CoA <=> H2O + (2E)-Decenoyl-CoA  (cytosol)
   Genes: peg_949 or peg_61 or peg_1815

15. (S)-Hydroxyhexanoyl-CoA:NAD+ oxidoreductase, EC 1.1.1.211, 1.1.1.35
   (S)-Hydroxyhexanoyl-CoA + NAD <=> NADH + 3-Oxohexanoyl-CoA + H+  (cytosol)
   Genes: peg_949 or peg_61

16. Acetyl-CoA:acetyl-CoA C-acetyltransferase, EC 2.3.1.16, 2.3.1.9
   Acetyl-CoA + Butyryl-CoA <=> 3-Oxohexanoyl-CoA + CoA  (cytosol)
   Genes: peg_1023 or peg_60 or peg_950

17. (S)-3-Hydroxyhexadecanoyl-CoA:NAD+ oxidoreductase, EC 1.1.1.211, 1.1.1.35
   NAD + (S)-3-Hydroxyhexadecanoyl-CoA <=> NADH + 3-Oxopalmitoyl-CoA + H+  (cytosol)
   Genes: peg_949 or peg_61

18. myristoyl-CoA:acetylCoA C-myristoyltransferase, EC 2.3.1.155, 2.3.1.16
   Acetyl-CoA + Myristoyl-CoA <=> 3-Oxopalmitoyl-CoA + CoA  (cytosol)
   Genes: peg_1023 or peg_60 or peg_950

Genes: peg_949, peg_61, peg_1815, peg_1023, peg_60, peg_950